Path2Models BMID000000141639: Cyanoamino acid metabolism
Organism: Sphaerochaeta globosa (strain ATCC BAA-1886 / DSM 22777 / Buddy)
8 reactions and 9 genes.
The model assigns no subsystems; reactions are grouped by the KEGG pathway of their KEGG reaction, so a group may be only a fragment of its pathway. Arrows are two-way because the pipeline did not curate directions.

1. 5,10-Methylenetetrahydrofolate:glycine hydroxymethyltransferase (MNXR2619_i), EC 2.1.2.1
   (6R)-5,10-methylenetetrahydrofolate + H2O + glycine ⇌ L-serine + (6S)-5,6,7,8-tetrahydrofolate  (intracellular)
   Genes: SpiBuddy_2095 or SpiBuddy_2016
   KEGG R00945

2. RXN-5341.c (MNXR22682_i), EC 3.2.1.21
   H2O + linamarin ⇌ beta-D-glucose + 2-hydroxy-2-methylpropanenitrile  (intracellular)
   Genes: SpiBuddy_0209 or SpiBuddy_0788 or SpiBuddy_1170 or SpiBuddy_2162
   KEGG R10040

3. RXN-9674.c (MNXR23958_i), EC 3.2.1.21
   beta-D-glucose + (2R)-2-hydroxy-2-methylbutanenitrile ⇌ lotaustralin + H2O  (intracellular)
   Genes: SpiBuddy_0209 or SpiBuddy_0788 or SpiBuddy_1170 or SpiBuddy_2162
   KEGG R10039

4. RXN-9588.c (MNXR12066_i), EC 3.2.1.-, 3.2.1.21
   H2O + dhurrin ⇌ beta-D-glucose + (S)-4-hydroxymandelonitrile  (intracellular)
   Genes: SpiBuddy_0209 or SpiBuddy_0788 or SpiBuddy_1170 or SpiBuddy_2162
   KEGG R10035

5. amygdalin beta-glucosidase (MNXR8496_i), EC 3.2.1.117, 3.2.1.21
   H2O + (R)-amygdalin ⇌ (R)-prunasin + D-glucopyranose  (intracellular)
   Genes: SpiBuddy_0209 or SpiBuddy_0788 or SpiBuddy_1170 or SpiBuddy_2162
   KEGG R02985

6. (R)-Prunasin beta-D-glucohydrolase (MNXR8497_i), EC 3.2.1.118, 3.2.1.21
   H2O + (R)-prunasin ⇌ mandelonitrile + D-glucopyranose  (intracellular)
   Genes: SpiBuddy_0209 or SpiBuddy_0788 or SpiBuddy_1170 or SpiBuddy_2162
   KEGG R02558

7. L-aspartate:ammonia ligase (AMP-forming) (MNXR844_i), EC 6.3.1.1, 6.3.5.4
   H(+) + diphosphate(3-) + AMP + L-asparagine zwitterion ⇌ NH4(+) + ATP + L-aspartate(1-)  (intracellular)
   Genes: SpiBuddy_1168 or SpiBuddy_0125 or SpiBuddy_0525
   KEGG R00483

8. L-Asparagine amidohydrolase (MNXR842_i), EC 3.5.1.1, 3.5.1.38, 3.5.5.4
   NH4(+) + L-aspartate(1-) ⇌ L-asparagine zwitterion + H2O  (intracellular)
   Genes: SpiBuddy_0525 or SpiBuddy_0125 or SpiBuddy_1168
   KEGG R00485